Glycerophospholipid metabolism in Staphylococcus aureus M1092 (part 1 of 2)
Subsystem of AGORA2 Staphylococcus aureus M1092, a genome-scale metabolic model of Staphylococcus aureus M1092, version 2.01. It holds 160 reactions and 22 genes.

- 14-methyl-hexa-decanoyl-ACP + CoA <=> acyl carrier protein + fa12coa,Anteiso-C17:0 CoA Anteisoheptadecanoyl-CoA in the cytosol. 14-methyl-hexa-decanoyl-ACP[acyl-carrier-protein] transferase (EC 2.3.1.180), encoded by U5M_RS13300. MetaNetX MNXR53361.
- 2-methylbutanoyl-CoA(4-) + acyl carrier protein <=> 2-methylbutanoyl-ACP,2-methylbutyryl-ACP + CoA in the cytosol. 2-methylbutanoyl-CoA[acyl-carrier-protein] transferase (EC 2.3.1.180), encoded by U5M_RS13300. MetaNetX MNXR53357.
- 12-methyl-tetra-decanoyl-ACP + CoA <=> acyl carrier protein + fa4coa,Anteiso-C15:0 CoA Anteisopentadecanoyl-CoA in the cytosol. 12-methyl-tetra-decanoyl-ACP[acyl-carrier-protein] transferase (EC 2.3.1.180), encoded by U5M_RS13300. MetaNetX MNXR53360.
- acyl carrier protein + isobutyryl-CoA(4-) <=> 2-methylpropionyl-ACP,isobutyryl-ACP + CoA in the cytosol. 2-methylpropionyl-CoA[acyl-carrier-protein] transferase (EC 2.3.1.180), encoded by U5M_RS13300. MetaNetX MNXR53359.
- 14-methyl-pentadecanoyl-ACP + CoA <=> acyl carrier protein + fa6coa,Iso-C16:0 CoA Isohexadecanoyl-CoA in the cytosol. 14-methyl-pentadecanoyl-ACP[acyl-carrier-protein] transferase (EC 2.3.1.180), encoded by U5M_RS13300. MetaNetX MNXR53365.
- 15-methyl-hexa-decanoyl-ACP + CoA <=> acyl carrier protein + fa11coa, Iso-C17:0 CoA Isoheptadecanoyl-CoA in the cytosol. 15-methyl-hexa-decanoyl-ACP[acyl-carrier-protein] transferase (EC 2.3.1.180), encoded by U5M_RS13300. MetaNetX MNXR53363.
- 13-methyl-tetra-decanoyl-ACP + CoA <=> acyl carrier protein + fa3coa,Iso-C15:0 CoA Isopentadecanoyl-CoA in the cytosol. 13-methyl-tetra-decanoyl-ACP[acyl-carrier-protein] transferase (EC 2.3.1.180), encoded by U5M_RS13300. MetaNetX MNXR53362.
- 12-methyl-tridecanoyl-ACP + CoA <=> acyl carrier protein + fa1coa,Iso-C14:0 CoA Isotetradecanoyl-CoA in the cytosol. 12-methyl-tridecanoyl-ACP[acyl-carrier-protein] transferase (EC 2.3.1.180), encoded by U5M_RS13300. MetaNetX MNXR53364.
- acyl carrier protein + Isovaleryl-CoA <=> 3-methylbutanoyl-ACP,isovaleryl-ACP + CoA in the cytosol. 3-methylbutanoyl-CoA[acyl-carrier-protein] transferase (EC 2.3.1.180), encoded by U5M_RS13300. MetaNetX MNXR53358.
- CoA + Palmitoyl-ACP (n-C16:0ACP) <=> acyl carrier protein + Palmitoyl-CoA (n-C16:0CoA) in the cytosol. hexadecanoyl-ACP[acyl-carrier-protein] transferase (EC 2.3.1.180), encoded by U5M_RS13300. MetaNetX MNXR78083.
- CoA + Octadecanoyl-ACP (n-C18:0ACP) <=> acyl carrier protein + Stearoyl-CoA (n-C18:0CoA) in the cytosol. stearyl-ACP[acyl-carrier-protein] transferase (EC 2.3.1.180), encoded by U5M_RS13300. MetaNetX MNXR53368.
- CoA + Myristoyl-ACP (n-C14:0ACP) <=> acyl carrier protein + Tetradecanoyl-CoA (n-C14:0CoA) in the cytosol. tetradecanoyl-ACP[acyl-carrier-protein] transferase (EC 2.3.1.180), encoded by U5M_RS13300. MetaNetX MNXR53366.
- 1-tetradecanoyl-sn-glycerol 3-phosphate + Tetradecanoyl-CoA (n-C14:0CoA) => CoA + 1,2-ditetradecanoyl-sn-glycerol 3-phosphate in the cytosol. myristoyl-1-acylglycerol-3-phosphate O-acyltransferase (EC 2.3.1.51), encoded by U5M_RS15715. MetaNetX MNXR94333.
- CTP + H+ + 1,2-ditetradecanoyl-sn-glycerol 3-phosphate => CDP-1,2-ditetradecanoylglycerol + Diphosphate in the cytosol. CDP-diacylglycerol synthetase (n-C14:0) (EC 2.7.7.41), encoded by U5M_RS13460. MetaNetX MNXR82152.
- CDP-1,2-ditetradecanoylglycerol + Glycerol 3-phosphate => CMP + H+ + Phosphatidylglycerophosphate (ditetradecanoyl, n-C14:0) in the cytosol. Phosphatidylglycerol synthase (n-C14:0) (EC 2.7.8.5), encoded by U5M_RS13570. MetaNetX MNXR69693.
- 1-octadecanoyl-sn-glycerol 3-phosphate + Stearoyl-CoA (n-C18:0CoA) => CoA + 1,2-dioctadecanoyl-sn-glycerol 3-phosphate in the cytosol. stearoyl-1-acylglycerol-3-phosphate O-acyltransferase (EC 2.3.1.51), encoded by U5M_RS15715. MetaNetX MNXR94334.
- CTP + H+ + 1,2-dioctadecanoyl-sn-glycerol 3-phosphate => CDP-1,2-dioctadecanoylglycerol + Diphosphate in the cytosol. CDP-diacylglycerol synthetase (n-C18:0) (EC 2.7.7.41), encoded by U5M_RS13460. MetaNetX MNXR82154.
- CDP-1,2-dioctadecanoylglycerol + Glycerol 3-phosphate => CMP + H+ + Phosphatidylglycerophosphate (dioctadecanoyl, n-C18:0) in the cytosol. Phosphatidylglycerol synthase (n-C18:0) (EC 2.7.8.5), encoded by U5M_RS13570. MetaNetX MNXR69698.
- H2O + Phosphatidylglycerophosphate (dioctadecanoyl, n-C18:0) => Phosphatidylglycerol (dioctadecanoyl, n-C18:0) + phosphate in the cytosol. phosphatidylglycerol phosphate phosphatase (n-C18:0) (EC 3.1.3.27), no gene assigned. MetaNetX MNXR69686.
- 2 Phosphatidylglycerol (dioctadecanoyl, n-C18:0) <=> cardiolipin (tetraoctadecanoyl, n-C18:0) + Glycerol in the cytosol. stearoyl-cardiolipin synthase (EC 2.7.8.-), encoded by U5M_RS13750 or U5M_RS04290. MetaNetX MNXR80555.
- 2 Phosphatidylglycerol (ditetradecanoyl, n-C14:0) <=> cardiolipin (tetratetradecanoyl, n-C14:0) + Glycerol in the cytosol. myristoyl-cardiolipin synthase (EC 2.7.8.-), encoded by U5M_RS04290 or U5M_RS13750. MetaNetX MNXR94338.
- 2 Phosphatidylglycerol (dihexadecanoyl, n-C16:0) <=> cardiolipin (tetrahexadecanoyl, n-C16:0) + Glycerol in the cytosol. palmitoyl-cardiolipin synthase (EC 2.7.8.-), encoded by U5M_RS13750 or U5M_RS04290. MetaNetX MNXR80553.
- 2 Phosphatidylglycerol (12-methyl-tetradecanoyl, anteiso-C15) <=> cardiolipin (12-methyl-tetradecanoyl, anteiso-C15) + Glycerol in the cytosol. anteisopentadecanoyl-cardiolipin synthase (EC 2.7.8.-), encoded by U5M_RS04290 or U5M_RS13750. MetaNetX MNXR80560.
- 2 Phosphatidylglycerol (14-methyl-hexadecanoyl, anteiso-C17) <=> cardiolipin (14-methyl-hexadecanoyl, anteiso-C17) + Glycerol in the cytosol. anteisoheptadecanoyl-cardiolipin synthase (EC 2.7.8.-), encoded by U5M_RS13750 or U5M_RS04290. MetaNetX MNXR80557.
- 2 Phosphatidylglycerol (12-methyltridecanoyl, iso-C14) <=> cardiolipin (12-methyl-tridecanoyl, iso-C14) + Glycerol in the cytosol. isotetradecanoyl-cardiolipin synthase (EC 2.7.8.-), encoded by U5M_RS13750 or U5M_RS04290. MetaNetX MNXR80558.
- 2 Phosphatidylglycerol (13-methyltetradecanoyl, iso-C15) <=> cardiolipin (13-methyl-tetradecanoyl, iso-C15) + Glycerol in the cytosol. isopentadecanoyl-cardiolipin synthase (EC 2.7.8.-), encoded by U5M_RS04290 or U5M_RS13750. MetaNetX MNXR80559.
- 2 Phosphatidylglycerol (14-methylpentadecanoyl, iso-C16) <=> cardiolipin (14-methyl-pentadecanoyl, iso-C16) + Glycerol in the cytosol. isohexadecanoyl-cardiolipin synthase (EC 2.7.8.-), encoded by U5M_RS04290 or U5M_RS13750. MetaNetX MNXR80561.
- 2 Phosphatidylglycerol (15-methyl-hexadecanoyl, iso-C17) <=> cardiolipin (15-methyl-hexadecanoyl, iso-C17) + Glycerol in the cytosol. isoheptadecanoyl-cardiolipin synthase (EC 2.7.8.-), encoded by U5M_RS04290 or U5M_RS13750. MetaNetX MNXR80556.
- ATP + Glycerol => ADP + Glycerol 3-phosphate + H+ in the cytosol. Glycerol Kinase (EC 2.7.1.30), encoded by U5M_RS13650. Rhea 21647; KEGG R00847; MetaNetX MNXR100348.
- Dodecanoyl-ACP (n-C12:0ACP) + Glycerol 3-phosphate => 1-acyl-sn-glycerol 3-phosphate(2-) + acyl carrier protein in the cytosol. glycerol-3-phosphate acyltransferase (C12:0) (EC 2.3.1.15), encoded by U5M_RS13920 and U5M_RS13295. MetaNetX MNXR55513.
- 1-acyl-sn-glycerol 3-phosphate(2-) + Dodecanoyl-ACP (n-C12:0ACP) => acyl carrier protein + 1,2-didodecanoyl-sn-glycerol 3-phosphate in the cytosol. 1-tetradecanoyl-sn-glycerol 3-phosphate O-acyltransferase (n-C12:0) (EC 2.3.1.51), encoded by U5M_RS15715. MetaNetX MNXR68311.
- CTP + H+ + 1,2-didodecanoyl-sn-glycerol 3-phosphate => CDP-1,2-didodecanoylglycerol + Diphosphate in the cytosol. CDP-diacylglycerol synthetase (n-C12:0) (EC 2.7.7.41), encoded by U5M_RS13460. MetaNetX MNXR68647.
- CDP-1,2-didodecanoylglycerol + Glycerol 3-phosphate => CMP + H+ + Phosphatidylglycerophosphate (didodecanoyl, n-C12:0) in the cytosol. Phosphatidylglycerol synthase (n-C12:0) (EC 2.7.8.5), encoded by U5M_RS13570. MetaNetX MNXR69692.
- 1-acyl-sn-glycerol 3-phosphate(2-) + H2O => laurate + Glycerol 3-phosphate + H+ in the cytosol. Lysophospholipase L1 (2-acylglycerophosphotidate, n-C12:0) (EC 3.1.1.5), encoded by U5M_RS13660 or U5M_RS15895. MetaNetX MNXR3269.
- Glycerol 3-phosphate + Myristoyl-ACP (n-C14:0ACP) => 1-tetradecanoyl-sn-glycerol 3-phosphate + acyl carrier protein in the cytosol. glycerol-3-phosphate acyltransferase (C14:0) (EC 2.3.1.15), encoded by U5M_RS13295 and U5M_RS13920. MetaNetX MNXR69065.
- 1-tetradecanoyl-sn-glycerol 3-phosphate + Myristoyl-ACP (n-C14:0ACP) => acyl carrier protein + 1,2-ditetradecanoyl-sn-glycerol 3-phosphate in the cytosol. 1-tetradecanoyl-sn-glycerol 3-phosphate O-acyltransferase (n-C14:0) (EC 2.3.1.51), encoded by U5M_RS15715. MetaNetX MNXR81582.
- 1-tetradecanoyl-sn-glycerol 3-phosphate + H2O => Glycerol 3-phosphate + H+ + tetradecanoate (n-C14:0) in the cytosol. Lysophospholipase L1 (2-acylglycerophosphotidate, n-C14:0) (EC 3.1.1.5), encoded by U5M_RS13660 or U5M_RS15895. MetaNetX MNXR3270.
- Glycerol 3-phosphate + cis-tetradec-7-enoyl-[acyl-carrier protein] (n-C14:1) => 1-tetradec-7-enoyl-sn-glycerol 3-phosphate + acyl carrier protein in the cytosol. glycerol-3-phosphate acyltransferase (C14:1) (EC 2.3.1.15), encoded by U5M_RS13920 and U5M_RS13295. MetaNetX MNXR69066.
- 1-tetradec-7-enoyl-sn-glycerol 3-phosphate + cis-tetradec-7-enoyl-[acyl-carrier protein] (n-C14:1) => acyl carrier protein + 1,2-ditetradec-7-enoyl-sn-glycerol 3-phosphate in the cytosol. 1-tetradec-7-enoyl-sn-glycerol 3-phosphate O-acyltransferase (n-C14:1) (EC 2.3.1.51), encoded by U5M_RS15715. MetaNetX MNXR68313.
- CTP + H+ + 1,2-ditetradec-7-enoyl-sn-glycerol 3-phosphate => CDP-1,2-ditetradec-7-enoylglycerol + Diphosphate in the cytosol. CDP-diacylglycerol synthetase (n-C14:1) (EC 2.7.7.41), encoded by U5M_RS13460. MetaNetX MNXR68649.
- CDP-1,2-ditetradec-7-enoylglycerol + Glycerol 3-phosphate => CMP + H+ + Phosphatidylglycerophosphate (ditetradec-7-enoyl, n-C14:1) in the cytosol. Phosphatidylglycerol synthase (n-C14:1) (EC 2.7.8.5), encoded by U5M_RS13570. MetaNetX MNXR69694.
- 1-tetradec-7-enoyl-sn-glycerol 3-phosphate + H2O => Glycerol 3-phosphate + H+ + tetradecenoate (n-C14:1) in the cytosol. Lysophospholipase L1 (2-acylglycerophosphotidate, n-C14:1) (EC 3.1.1.5), encoded by U5M_RS13660 or U5M_RS15895. MetaNetX MNXR69333.
- Glycerol 3-phosphate + Palmitoyl-ACP (n-C16:0ACP) => 1-hexadecanoyl-sn-glycerol 3-phosphate + acyl carrier protein in the cytosol. glycerol-3-phosphate acyltransferase (C16:0) (EC 2.3.1.15), encoded by U5M_RS13920 and U5M_RS13295. MetaNetX MNXR69067.
- 1-hexadecanoyl-sn-glycerol 3-phosphate + Palmitoyl-CoA (n-C16:0CoA) => CoA + 1,2-dihexadecanoyl-sn-glycerol 3-phosphate in the cytosol. palmitoyl-1-acylglycerol-3-phosphate O-acyltransferase (EC 2.3.1.51), encoded by U5M_RS15715. MetaNetX MNXR94332.
- CTP + H+ + 1,2-dihexadecanoyl-sn-glycerol 3-phosphate => CDP-1,2-dihexadecanoylglycerol + Diphosphate in the cytosol. CDP-diacylglycerol synthetase (n-C16:0) (EC 2.7.7.41), encoded by U5M_RS13460. MetaNetX MNXR82153.
- CDP-1,2-dihexadecanoylglycerol + Glycerol 3-phosphate => CMP + H+ + Phosphatidylglycerophosphate (dihexadecanoyl, n-C16:0) in the cytosol. Phosphatidylglycerol synthase (n-C16:0) (EC 2.7.8.5), encoded by U5M_RS13570. MetaNetX MNXR69695.
- 1-hexadecanoyl-sn-glycerol 3-phosphate + Palmitoyl-ACP (n-C16:0ACP) => acyl carrier protein + 1,2-dihexadecanoyl-sn-glycerol 3-phosphate in the cytosol. 1-hexadecanoyl-sn-glycerol 3-phosphate O-acyltransferase (n-C16:0) (EC 2.3.1.51), encoded by U5M_RS15715. MetaNetX MNXR81583.
- 1-hexadecanoyl-sn-glycerol 3-phosphate + H2O => Glycerol 3-phosphate + H+ + Hexadecanoate (n-C16:0) in the cytosol. Lysophospholipase L1 (2-acylglycerophosphotidate, n-C16:0) (EC 3.1.1.5), encoded by U5M_RS13660 or U5M_RS15895. MetaNetX MNXR69334.
- Glycerol 3-phosphate + cis-hexadec-9-enoyl-[acyl-carrier protein] (n-C16:1) => 1-hexadec-9-enoyl-sn-glycerol 3-phosphate + acyl carrier protein in the cytosol. glycerol-3-phosphate acyltransferase (C16:1) (EC 2.3.1.15), encoded by U5M_RS13920 and U5M_RS13295. MetaNetX MNXR82925.
- 1-hexadec-9-enoyl-sn-glycerol 3-phosphate + cis-hexadec-9-enoyl-[acyl-carrier protein] (n-C16:1) => acyl carrier protein + 1,2-dihexadec-9-enoyl-sn-glycerol 3-phosphate in the cytosol. 1-hexadec-7-enoyl-sn-glycerol 3-phosphate O-acyltransferase (n-C16:1) (EC 2.3.1.51), encoded by U5M_RS15715. MetaNetX MNXR81585.
- CTP + H+ + 1,2-dihexadec-9-enoyl-sn-glycerol 3-phosphate => CDP-1,2-dihexadec-9-enoylglycerol + Diphosphate in the cytosol. CDP-diacylglycerol synthetase (n-C16:1) (EC 2.7.7.41), encoded by U5M_RS13460. MetaNetX MNXR68652.
- CDP-1,2-dihexadec-9-enoylglycerol + Glycerol 3-phosphate => CMP + H+ + Phosphatidylglycerophosphate (dihexadec-9-enoyl, n-C16:1) in the cytosol. Phosphatidylglycerol synthase (n-C16:1) (EC 2.7.8.5), encoded by U5M_RS13570. MetaNetX MNXR69697.
- 1-hexadec-9-enoyl-sn-glycerol 3-phosphate + H2O => Glycerol 3-phosphate + H+ + Hexadecenoate (n-C16:1) in the cytosol. Lysophospholipase L1 (2-acylglycerophosphotidate, n-C16:1) (EC 3.1.1.5), encoded by U5M_RS13660 or U5M_RS15895. MetaNetX MNXR80380.
- Glycerol 3-phosphate + Octadecanoyl-ACP (n-C18:0ACP) => 1-octadecanoyl-sn-glycerol 3-phosphate + acyl carrier protein in the cytosol. glycerol-3-phosphate acyltransferase (C18:0) (EC 2.3.1.15), encoded by U5M_RS13295 and U5M_RS13920. MetaNetX MNXR82926.
- 1-octadecanoyl-sn-glycerol 3-phosphate + Octadecanoyl-ACP (n-C18:0ACP) => acyl carrier protein + 1,2-dioctadecanoyl-sn-glycerol 3-phosphate in the cytosol. 1-octadecanoyl-sn-glycerol 3-phosphate O-acyltransferase (n-C18:0) (EC 2.3.1.51), encoded by U5M_RS15715. MetaNetX MNXR81586.
- H2O + 1,2-dioctadecanoyl-sn-glycerol 3-phosphate => 1,2-Diacyl-sn-glycerol (dioctadecanoyl, n-C18:0) + phosphate in the cytosol. Phosphatidate phosphatase (n-C18:0) (EC 3.1.3.4), no gene assigned. MetaNetX MNXR94236.
- 1,2-Diacyl-sn-glycerol (dioctadecanoyl, n-C18:0) + ATP => ADP + H+ + 1,2-dioctadecanoyl-sn-glycerol 3-phosphate in the cytosol. diacylglycerol kinase (n-C18:0) (EC 2.7.1.107), encoded by U5M_RS14960. MetaNetX MNXR94183.
- 1-octadecanoyl-sn-glycerol 3-phosphate + H2O => Glycerol 3-phosphate + H+ + octadecanoate (n-C18:0) in the cytosol. Lysophospholipase L1 (2-acylglycerophosphotidate, n-C18:0) (EC 3.1.1.5), encoded by U5M_RS13660 or U5M_RS15895. MetaNetX MNXR69336.
- Glycerol 3-phosphate + cis-octadec-11-enoyl-[acyl-carrier protein] (n-C18:1) => 1-octadec-11-enoyl-sn-glycerol 3-phosphate + acyl carrier protein in the cytosol. glycerol-3-phosphate acyltransferase (C18:1) (EC 2.3.1.15), encoded by U5M_RS13920 and U5M_RS13295. MetaNetX MNXR82928.
- 1-octadec-11-enoyl-sn-glycerol 3-phosphate + cis-octadec-11-enoyl-[acyl-carrier protein] (n-C18:1) => acyl carrier protein + 1,2-dioctadec-11-enoyl-sn-glycerol 3-phosphate in the cytosol. 1-octadec-7-enoyl-sn-glycerol 3-phosphate O-acyltransferase (n-C18:1) (EC 2.3.1.51), encoded by U5M_RS15715. MetaNetX MNXR81588.
- CTP + H+ + 1,2-dioctadec-11-enoyl-sn-glycerol 3-phosphate => CDP-1,2-dioctadec-11-enoylglycerol + Diphosphate in the cytosol. CDP-diacylglycerol synthetase (n-C18:1) (EC 2.7.7.41), encoded by U5M_RS13460. MetaNetX MNXR68654.
- CDP-1,2-dioctadec-11-enoylglycerol + Glycerol 3-phosphate => CMP + H+ + Phosphatidylglycerophosphate (dioctadec-11-enoyl, n-C18:1) in the cytosol. Phosphatidylglycerol synthase (n-C18:1) (EC 2.7.8.5), encoded by U5M_RS13570. MetaNetX MNXR69699.
- 1-octadec-11-enoyl-sn-glycerol 3-phosphate + H2O => Glycerol 3-phosphate + H+ + octadecenoate (n-C18:1) in the cytosol. Lysophospholipase L1 (2-acylglycerophosphotidate, n-C18:1) (EC 3.1.1.5), encoded by U5M_RS15895 or U5M_RS13660. MetaNetX MNXR69337.
- fa4coa,Anteiso-C15:0 CoA Anteisopentadecanoyl-CoA + Glycerol 3-phosphate + H+ => 1-anteisopentadecanoyl-sn-glycerol 3-phosphate (12-methyl-tetradecanoyl, anteiso-C15) + CoA in the cytosol. anteisopentadecanoyl-glycerol-3-phosphate O-acyltransferase (EC 2.3.1.15), encoded by U5M_RS13920 and U5M_RS13295. MetaNetX MNXR28666.
- 1-anteisopentadecanoyl-sn-glycerol 3-phosphate (12-methyl-tetradecanoyl, anteiso-C15) + fa4coa,Anteiso-C15:0 CoA Anteisopentadecanoyl-CoA => CoA + H+ + 1,2-dianteisopentadecanoyl-sn-glycerol 3-phosphate (12-methyl-tetradecanoyl, anteiso-C15) in the cytosol. anteisopentadecanoyl-1-acylglycerol-3-phosphate O-acyltransferase (EC 2.3.1.51), encoded by U5M_RS15715. MetaNetX MNXR28675.
- CTP + H+ + 1,2-dianteisopentadecanoyl-sn-glycerol 3-phosphate (12-methyl-tetradecanoyl, anteiso-C15) => CDP-1,2-dianteisopentadecanoylglycerol (12-methyl-tetradecanoyl, anteiso-C15) + Diphosphate in the cytosol. anteisopentadecanoyl-phosphatidate cytidylyltransferase (EC 2.7.7.41), encoded by U5M_RS13460. MetaNetX MNXR80505.
- CDP-1,2-dianteisopentadecanoylglycerol (12-methyl-tetradecanoyl, anteiso-C15) + Glycerol 3-phosphate => CMP + H+ + Phosphatidylglycerophosphate (12-methyl-tetradecanoyl, anteiso-C15) in the cytosol. anteisopentadecanoyl-CDPdiacylglycerolsn-glycerol-3-phosphate 3-phosphatidyltransferase (EC 2.7.8.5), encoded by U5M_RS13570. MetaNetX MNXR28720.
- fa12coa,Anteiso-C17:0 CoA Anteisoheptadecanoyl-CoA + Glycerol 3-phosphate => 1-anteisoheptadecanoyl-sn-glycerol 3-phosphate (14-methyl-hexadecanoyl, anteiso-C17) + CoA in the cytosol. anteisoheptadecanoyl-glycerol-3-phosphate O-acyltransferase (EC 2.3.1.15), encoded by U5M_RS13295 and U5M_RS13920. MetaNetX MNXR28663.
- 1-anteisoheptadecanoyl-sn-glycerol 3-phosphate (14-methyl-hexadecanoyl, anteiso-C17) + fa12coa,Anteiso-C17:0 CoA Anteisoheptadecanoyl-CoA => CoA + 1,2-dianteisoheptadecanoyl-sn-glycerol 3-phosphate (14-methyl-hexadecanoyl, anteiso-C17) in the cytosol. anteisoheptadecanoyl-1-acylglycerol-3-phosphate O-acyltransferase (EC 2.3.1.51), encoded by U5M_RS15715. MetaNetX MNXR28671.
- CTP + H+ + 1,2-dianteisoheptadecanoyl-sn-glycerol 3-phosphate (14-methyl-hexadecanoyl, anteiso-C17) => CDP-1,2-dianteisoheptadecanoylglycerol (14-methyl-hexadecanoyl, anteiso-C17) + Diphosphate in the cytosol. anteisoheptadecanoyl-phosphatidate cytidylyltransferase (EC 2.7.7.41), encoded by U5M_RS13460. MetaNetX MNXR80502.
- CDP-1,2-dianteisoheptadecanoylglycerol (14-methyl-hexadecanoyl, anteiso-C17) + Glycerol 3-phosphate => CMP + H+ + Phosphatidylglycerophosphate (14-methyl-hexadecanoyl, anteiso-C17) in the cytosol. anteisoheptadecanoyl-CDPdiacylglycerolsn-glycerol-3-phosphate 3-phosphatidyltransferase (EC 2.7.8.5), encoded by U5M_RS13570. MetaNetX MNXR28717.
- H2O + Phosphatidylglycerophosphate (14-methyl-hexadecanoyl, anteiso-C17) => Phosphatidylglycerol (14-methyl-hexadecanoyl, anteiso-C17) + phosphate in the cytosol. anteisoheptadecanoyl-Phosphatidylglycerophosphate phosphohydrolase (EC 3.1.3.27), no gene assigned. MetaNetX MNXR28723.
- CDP-1,2-dianteisoheptadecanoylglycerol (14-methyl-hexadecanoyl, anteiso-C17) + L-serine => CMP + H+ + Phosphatidylserine (14-methyl-hexadecanoyl, anteiso-C17) in the cytosol. anteisoheptadecanoyl-CDPdiacylglycerol-serine O-phosphatidyltransferase (EC 2.7.8.8), no gene assigned. MetaNetX MNXR28684.
- H+ + Phosphatidylserine (14-methyl-hexadecanoyl, anteiso-C17) => CO2 + Phosphatidylethanolamine (14-methyl-hexadecanoyl, anteiso-C17) in the cytosol. anteisoheptadecanoyl-phosphatidylserine decarboxylase (EC 4.1.1.65), no gene assigned. MetaNetX MNXR28690.
- H2O + 1,2-dianteisoheptadecanoyl-sn-glycerol 3-phosphate (14-methyl-hexadecanoyl, anteiso-C17) => 1,2-Dianteisoheptadecanoyl-sn-glycerol + phosphate in the cytosol. anteisoheptadecanoyl-phosphatidic acid phosphatase (EC 3.1.3.4), no gene assigned. MetaNetX MNXR28696.
- 1,2-Dianteisoheptadecanoyl-sn-glycerol + UDPglucose <=> H+ + Monoglucosyl-1,2 dianteisoheptadecanoylglycerol + UDP in the cytosol. anteisoheptadecanoyl-UDP-glucosyltransferase (monoglucosyl), encoded by U5M_RS11975. MetaNetX MNXR80529.
- Monoglucosyl-1,2 dianteisoheptadecanoylglycerol + UDPglucose <=> Diglucosyl-1,2 dianteisoheptadecanoylglycerol + H+ + UDP in the cytosol. anteisoheptadecanoyl-UDP-glucosyltransferase (diglucosyl), encoded by U5M_RS11975. MetaNetX MNXR80520.
- 1,2-Dianteisoheptadecanoyl-sn-glycerol + ATP => ADP + H+ + 1,2-dianteisoheptadecanoyl-sn-glycerol 3-phosphate (14-methyl-hexadecanoyl, anteiso-C17) in the cytosol. anteisoheptadecanoyl-Diacylglycerol kinase (EC 2.7.1.107), encoded by U5M_RS14960. MetaNetX MNXR28711.
- Glycerol 3-phosphate + H+ + fa1coa,Iso-C14:0 CoA Isotetradecanoyl-CoA => 1-isotetradecanoyl-sn-glycerol 3-phosphate (12-methyl-tridecanoyl, iso-C14) + CoA in the cytosol. isotetradecanoyl-glycerol-3-phosphate O-acyltransferase (EC 2.3.1.15), encoded by U5M_RS13295 and U5M_RS13920. MetaNetX MNXR28664.
- 1-isotetradecanoyl-sn-glycerol 3-phosphate (12-methyl-tridecanoyl, iso-C14) + fa1coa,Iso-C14:0 CoA Isotetradecanoyl-CoA => CoA + H+ + 1,2-diisotetradecanoyl-sn-glycerol 3-phosphate (12-methyl-tridecanoyl, iso-C14) in the cytosol. isotetradecanoyl-1-acylglycerol-3-phosphate O-acyltransferase (EC 2.3.1.51), encoded by U5M_RS15715. MetaNetX MNXR28673.
- CTP + H+ + 1,2-diisotetradecanoyl-sn-glycerol 3-phosphate (12-methyl-tridecanoyl, iso-C14) => CDP-1,2-diisotetradecanoylglycerol (12-methyl-tridecanoyl, iso-C14) + Diphosphate in the cytosol. isotetradecanoyl-phosphatidate cytidylyltransferase (EC 2.7.7.41), encoded by U5M_RS13460. MetaNetX MNXR80503.